One subsystem of Path2Models BMID000000140255, a genome-scale metabolic model of Acinetobacter baumannii (strain ACICU): 36 reactions and 52 genes.
The model assigns no subsystems; reactions are grouped by the KEGG pathway of their KEGG reaction, so a group may be only a fragment of its pathway. Arrows are two-way because the pipeline did not curate directions.

reaction | equation | compartment | EC | gene rule | PMID
L-tyrosine:2-oxoglutarate aminotransferase | 2-oxoglutarate + L-tyrosine zwitterion <=> 3-(4-hydroxyphenyl)pyruvate + L-glutamate | intracellular | 2.6.1.1, 2.6.1.5, 2.6.1.57, 2.6.1.9 | ACICU_02786 or ACICU_00633 or ACICU_00097 or MetaCyc_GI27_1543_MONOMER | -
Prephenate:NAD+ oxidoreductase(decarboxylating) | prephenate + NAD(+) <=> NADH(2-) + CO(2) + 3-(4-hydroxyphenyl)pyruvate | intracellular | 1.3.1.12, 1.3.1.43, 1.3.1.52 | ACICU_02474 | -
Prephenate:NADP+ oxidoreductase(decarboxylating) | CO(2) + 3-(4-hydroxyphenyl)pyruvate + NADPH <=> NADP(+) + prephenate | intracellular | 1.3.1.13, 1.3.1.43 | ACICU_02474 | -
Shikimate:NADP+ 3-oxidoreductase | H(+) + NADPH + 3-Dehydroshikimate <=> NADP(+) + shikimate | intracellular | 1.1.1.25, 1.1.1.282 | ACICU_03310 or ACICU_00688 or ACICU_01990 or MetaCyc_GI27_3377_MONOMER | -
L-arogenate:NADP+ oxidoreductase | CO(2) + NADPH + L-tyrosine zwitterion <=> NADP(+) + L-arogenate(1-) | intracellular | 1.3.1.43, 1.3.1.78, 1.3.1.79 | ACICU_02474 | -
L-arogenate:2-oxoglutarate aminotransferase | oxaloacetate + L-arogenate(1-) <=> L-aspartate(1-) + prephenate | intracellular | 2.6.1.57, 2.6.1.78 | ACICU_00097 | -
Chorismate pyruvatemutase | chorismate(2-) <=> prephenate | intracellular | 5.4.99.5 | ACICU_02284 or ACICU_02475 or MetaCyc_GI27_2322_MONOMER | -
prephenate hydro-lyase (decarboxylating; phenylpyruvate-forming) | H(+) + prephenate <=> CO(2) + H2O + keto-phenylpyruvate | intracellular | 1.3.1.12, 4.2.1.51, 4.2.1.91 | ACICU_02475 or MetaCyc_GI27_2517_MONOMER | -
1-(2-Carboxyphenylamino)-1-deoxy-D-ribulose-5-phosphate carboxy-lyase(cyclizing) | H(+) + 1-(2-carboxylatophenylamino)-1-deoxy-D-ribulose 5-phosphate(3-) <=> CO(2) + H2O + (1S,2R)-1-C-(indol-3-yl)glycerol 3-phosphate(2-) | intracellular | 4.1.1.48 | ACICU_02557 or MetaCyc_GI27_2603_MONOMER | -
L-serine hydro-lyase [adding 1-C-(indol-3-yl)glycerol 3-phosphate; L-tryptophan and glyceraldehyde-3-phosphate-forming] | H2O + D-glyceraldehyde 3-phosphate + L-tryptophan zwitterion <=> L-serine + (1S,2R)-1-C-(indol-3-yl)glycerol 3-phosphate(2-) | intracellular | 4.2.1.20 | ACICU_01728 or ACICU_03117 or ACICU_03122 or MetaCyc_GI27_1766_MONOMER or MetaCyc_GI27_3176_MONOMER | -
(1S,2R)-1-C-(indol-3-yl)glycerol 3-phosphate D-glyceraldehyde-3-phosphate-lyase | indole + D-glyceraldehyde 3-phosphate <=> (1S,2R)-1-C-(indol-3-yl)glycerol 3-phosphate(2-) | intracellular | 4.1.2.8, 4.2.1.20 | ACICU_03117 or MetaCyc_GI27_1766_MONOMER or MetaCyc_GI27_3171_MONOMER or MetaCyc_GI27_3176_MONOMER | -
L-serine hydro-lyase (adding indole; L-tryptophan-forming) | H2O + L-tryptophan zwitterion <=> indole + L-serine | intracellular | 4.2.1.122, 4.2.1.20 | ACICU_01728 or ACICU_03122 or ACICU_03117 or MetaCyc_GI27_1766_MONOMER or MetaCyc_GI27_3176_MONOMER | -
L-arogenate hydro-lyase (decarboxylating; L-phenylalanine-forming) | H(+) + L-arogenate(1-) <=> CO(2) + H2O + L-phenylalanine | intracellular | 4.2.1.51, 4.2.1.91 | ACICU_02475 | -
L-arogenate:NAD+ oxidoreductase | NADH(2-) + CO(2) + L-tyrosine zwitterion <=> L-arogenate(1-) + NAD(+) | intracellular | 1.3.1.43, 1.3.1.79 | ACICU_02474 or MetaCyc_GI27_2516_MONOMER | -
L-arogenate:2-oxoglutarate aminotransferase | 2-oxoglutarate + L-arogenate(1-) <=> prephenate + L-glutamate | intracellular | 2.6.1.79 | MetaCyc_GI27_2833_MONOMER | -
L-Phenylalanine:2-oxoglutarate aminotransferase | 2-oxoglutarate + L-phenylalanine <=> keto-phenylpyruvate + L-glutamate | intracellular | 2.6.1.1, 2.6.1.24, 2.6.1.42, 2.6.1.5, 2.6.1.57, 2.6.1.58, 2.6.1.60, 2.6.1.7, 2.6.1.9 | ACICU_00097 or ACICU_00633 or ACICU_02786 or MetaCyc_GI27_102_MONOMER or MetaCyc_GI27_2833_MONOMER or MetaCyc_GI27_1417_MONOMER or MetaCyc_GI27_2445_MONOMER | -
Chorismate pyruvate-lyase (amino-accepting) | H(+) + anthranilate + pyruvate + L-glutamate <=> chorismate(2-) + L-glutamine zwitterion | intracellular | 4.1.3.27 | ACICU_00295 or ACICU_02553 or MetaCyc_GI27_306_MONOMER or MetaCyc_GI27_660_MONOMER | -
5-O-(1-Carboxyvinyl)-3-phosphoshikimate phosphate-lyase (chorismate-forming) | chorismate(2-) + phosphate <=> 5-O-(1-carboxylatovinyl)-3-phosphonatoshikimate | intracellular | 4.2.3.5 | ACICU_01730 or MetaCyc_GI27_1768_MONOMER | -
Phosphoenolpyruvate:3-phosphoshikimate 5-O-(1-carboxyvinyl)-transferase | 3-phosphoshikimate + phosphoenolpyruvate <=> 5-O-(1-carboxylatovinyl)-3-phosphonatoshikimate + phosphate | intracellular | 2.5.1.19 | ACICU_02474 or MetaCyc_GI27_2516_MONOMER | -
chorismate pyruvate-lyase (amino-accepting; anthranilate-forming) | H(+) + anthranilate + H2O + pyruvate <=> NH4(+) + chorismate(2-) | intracellular | 4.1.3.27 | ACICU_00295 or ACICU_02553 | -
L-phenylalanine:NAD+ oxidoreductase (deaminating) | H2O + NAD(+) + L-phenylalanine <=> H(+) + NADH(2-) + NH4(+) + keto-phenylpyruvate | intracellular | 1.4.1.20, 1.4.1.9 | ACICU_00097 or ACICU_00633 or ACICU_02786 | -
shikimate:NAD+ 3-oxidoreductase | H(+) + NADH(2-) + 3-Dehydroshikimate <=> shikimate + NAD(+) | intracellular | 1.1.1.-, 1.1.1.25, 1.1.1.282 | ACICU_00688 or ACICU_01990 or ACICU_03310 | -
ATP:shikimate 3-phosphotransferase | H(+) + 3-phosphoshikimate + ADP <=> ATP + shikimate | intracellular | 2.7.1.71 | ACICU_03389 or MetaCyc_GI27_3456_MONOMER | -
Shikimate:pyrroloquinoline-quinone 3-oxidoreductase | 3-Dehydroshikimate + pyrroloquinoline quinol(3-) <=> pyrroloquinoline quinone + shikimate | intracellular | 1.1.5.8, 1.1.99.25 | ACICU_00688 or ACICU_01990 or ACICU_03310 | -
Quinate:pyrroloquinoline-quinone 3-oxidoreductase | (-)-quinate + pyrroloquinoline quinone <=> (-)-3-dehydroquinate + pyrroloquinoline quinol(3-) | intracellular | 1.1.5.8, 1.1.99.25 | ACICU_00688 or ACICU_01990 | -
3-Dehydroquinate hydro-lyase | H2O + 3-Dehydroshikimate <=> (-)-3-dehydroquinate | intracellular | 4.2.1.10 | ACICU_01993 or ACICU_02135 or MetaCyc_GI27_2031_MONOMER or MetaCyc_GI27_2173_MONOMER | -
2-Dehydro-3-deoxy-D-arabino-heptonate 7-phosphate phosphate-lyase (cyclyzing) | (-)-3-dehydroquinate + phosphate <=> 7-phospho-2-dehydro-3-deoxy-D-arabino-heptonate | intracellular | 4.2.3.4, 4.6.1.3 | ACICU_03388 or MetaCyc_GI27_3455_MONOMER | -
Phosphoenolpyruvate:D-erythrose-4-phosphate C-(1-carboxyvinyl)transferase (phosphate hydrolysing, 2-carboxy-2-oxoethyl-forming) | H2O + D-erythrose 4-phosphate(2-) + phosphoenolpyruvate <=> 7-phospho-2-dehydro-3-deoxy-D-arabino-heptonate + phosphate | intracellular | 2.5.1.54, 4.1.2.15 | ACICU_01691 or ACICU_02018 or MetaCyc_GI27_1729_MONOMER or MetaCyc_GI27_2056_MONOMER | -
L-Phenylalanine:oxygen oxidoreductase (deaminating) | H2O + dioxygen + L-phenylalanine <=> NH4(+) + keto-phenylpyruvate + hydrogen peroxide | intracellular | 1.4.3.2 | ACICU_00097 or ACICU_00633 or ACICU_02786 | -
L-Tyrosine:oxygen oxidoreductase (deaminating) | H(+) + H2O + dioxygen + L-tyrosine zwitterion <=> H(+) + NH4(+) + 3-(4-hydroxyphenyl)pyruvate + hydrogen peroxide | intracellular | 1.4.3.2 | ACICU_00097 or ACICU_00633 or ACICU_02786 | -
L-tyrosine:pyruvate aminotransferase | pyruvate + L-tyrosine zwitterion <=> 3-(4-hydroxyphenyl)pyruvate + L-alanine zwitterion | intracellular | 2.6.1.58 | ACICU_00097 or ACICU_00633 or ACICU_02786 | -
L-phenylalanine:pyruvate aminotransferase | pyruvate + L-phenylalanine <=> keto-phenylpyruvate + L-alanine zwitterion | intracellular | 2.6.1.58 | ACICU_00097 or ACICU_00633 or ACICU_02786 | -
N-(5-Phospho-D-ribosyl)anthranilate:pyrophosphate phosphoribosyl-transferase | anthranilate + 5-phosphoribosyl diphosphate <=> diphosphate(3-) + N-(5-phosphonato-beta-D-ribosyl)anthranilate | intracellular | 2.4.2.18 | ACICU_02556 or MetaCyc_GI27_2599_MONOMER or MetaCyc_GI27_2602_MONOMER | -
N-(5-Phospho-beta-D-ribosyl)anthranilate ketol-isomerase | N-(5-phosphonato-beta-D-ribosyl)anthranilate <=> 1-(2-carboxylatophenylamino)-1-deoxy-D-ribulose 5-phosphate(3-) | intracellular | 5.3.1.24 | ACICU_03123 or MetaCyc_GI27_3177_MONOMER | -
3-dehydroshikimate hydro-lyase | 3-Dehydroshikimate <=> H2O + 3,4-dihydroxybenzoate | intracellular | 4.2.1.118 | ACICU_01992 or MetaCyc_GI27_2030_MONOMER | -
2-oxopropanal:D-fructose 1,6-bisphosphate glycerone-phosphotransferase | methylglyoxal + D-fructofuranose 1,6-bisphosphate(4-) <=> 1-deoxy-D-threo-hexo-2,5-diulose 6-phosphate + D-glyceraldehyde 3-phosphate | intracellular | 2.2.1.11 | MetaCyc_GI27_1630_MONOMER | -

Genes: ACICU_01728, ACICU_03117, ACICU_03122, MetaCyc_GI27_1766_MONOMER, MetaCyc_GI27_3176_MONOMER, ACICU_02786, ACICU_00633, ACICU_00097, MetaCyc_GI27_1543_MONOMER, MetaCyc_GI27_102_MONOMER, MetaCyc_GI27_2833_MONOMER, MetaCyc_GI27_1417_MONOMER, MetaCyc_GI27_2445_MONOMER, ACICU_01691, ACICU_02018, MetaCyc_GI27_1729_MONOMER, MetaCyc_GI27_2056_MONOMER, ACICU_01730, MetaCyc_GI27_1768_MONOMER, MetaCyc_GI27_3171_MONOMER, ACICU_02557, MetaCyc_GI27_2603_MONOMER, ACICU_03123, MetaCyc_GI27_3177_MONOMER, ACICU_02556, MetaCyc_GI27_2599_MONOMER, MetaCyc_GI27_2602_MONOMER, ACICU_00295, ACICU_02553, MetaCyc_GI27_306_MONOMER, MetaCyc_GI27_660_MONOMER, ACICU_02284, ACICU_02475, MetaCyc_GI27_2322_MONOMER, MetaCyc_GI27_2517_MONOMER, ACICU_02474, MetaCyc_GI27_2516_MONOMER, ACICU_03389, MetaCyc_GI27_3456_MONOMER, ACICU_03310, ACICU_00688, ACICU_01990, MetaCyc_GI27_3377_MONOMER, ACICU_01993, ACICU_02135, MetaCyc_GI27_2031_MONOMER, MetaCyc_GI27_2173_MONOMER, ACICU_03388, MetaCyc_GI27_3455_MONOMER, ACICU_01992, MetaCyc_GI27_2030_MONOMER, MetaCyc_GI27_1630_MONOMER

Subsystem: Phenylalanine, tyrosine and tryptophan biosynthesis